# Biosynthesis of nucleotide sugars - Phocaeicola salanitronis
KEGG pathway bsa01250
Organism: Phocaeicola salanitronis (Prokaryotes > Bacteria > Bacteroidota > Phocaeicola)
The steps and any description are KEGG's general ones. This genome's genes are matched to them by orthology.
Class: Pathway map

dTDP-L-Rha biosynthesis, Glc-1P => dTDP-L-Rha (module M00793, complete in this genome)
Step 1: D-Glucose 1-phosphate => dTDP-glucose. dTTP + D-Glucose 1-phosphate <=> Diphosphate + dTDP-glucose (R02328, EC 2.7.7.24). Catalysed by glucose-1-phosphate thymidylyltransferase: Bacsa_0253.
Step 2: dTDP-glucose => dTDP-4-oxo-6-deoxy-D-glucose. dTDP-glucose <=> dTDP-4-oxo-6-deoxy-D-glucose + H2O (R06513, EC 4.2.1.46). Catalysed by dTDP-glucose 4,6-dehydratase: Bacsa_3316.
Step 3: dTDP-4-oxo-6-deoxy-D-glucose <=> dTDP-4-dehydro-beta-L-rhamnose (R06514, EC 5.1.3.13). Catalysed by dTDP-4-dehydrorhamnose 3,5-epimerase: Bacsa_2945.
Step 4: dTDP-4-dehydro-beta-L-rhamnose => dTDP-L-rhamnose. dTDP-L-rhamnose + NADP+ <=> dTDP-4-dehydro-beta-L-rhamnose + NADPH + H+ (R02777, EC 1.1.1.133). Catalysed by dTDP-4-dehydrorhamnose reductase: Bacsa_2946.

GDP-Man biosynthesis, Fru-6P => GDP-Man (module M01000, complete in this genome)
Step 1: D-Fructose 6-phosphate <=> D-Mannose 6-phosphate. D-Mannose 6-phosphate <=> D-Fructose 6-phosphate (R00772, EC 5.3.1.8). Catalysed by mannose-6-phosphate isomerase: Bacsa_2594.
Step 2: D-Mannose 6-phosphate <=> D-Mannose 1-phosphate (R01818, EC 5.4.2.8). Catalysed by phosphomannomutase: Bacsa_0242.
Step 3: D-Mannose 1-phosphate => GDP-mannose. GTP + D-Mannose 1-phosphate <=> Diphosphate + GDP-mannose (R00885, EC 2.7.7.13). Catalysed by mannose-1-phosphate guanylyltransferase: Bacsa_2211, Bacsa_2997.

GDP-L-Fuc biosynthesis, GDP-Man => GDP-L-Fuc (module M01016, complete in this genome)
Step 1: GDP-mannose => GDP-4-dehydro-6-deoxy-D-mannose. GDP-mannose <=> GDP-4-dehydro-6-deoxy-D-mannose + H2O (R00888, EC 4.2.1.47). Catalysed by GDPmannose 4,6-dehydratase: Bacsa_0236.
Step 2: GDP-4-dehydro-6-deoxy-D-mannose => GDP-L-fucose. GDP-L-fucose + NADP+ <=> GDP-4-dehydro-6-deoxy-D-mannose + NADPH + H+ (R05692, EC 1.1.1.271). Catalysed by GDP-L-fucose synthase: Bacsa_0060, Bacsa_0235.

UDP-Galf biosynthesis, UDP-Glc => UDP-Galf (module M01004, complete in this genome)
Step 1: UDP-glucose <=> UDP-alpha-D-galactose (R00291, EC 5.1.3.2). Catalysed by UDP-glucose 4-epimerase: Bacsa_2810.
Step 2: UDP-alpha-D-galactose <=> UDP-alpha-D-galactofuranose (R00505, EC 5.4.99.9). Catalysed by UDP-galactopyranose mutase: Bacsa_1195, Bacsa_2640.

GDP-L-Fuc biosynthesis, L-Fuc => GDP-L-Fuc (module M01001, complete in this genome)
Step 1: L-Fucose => L-Fucose 1-phosphate. ATP + L-Fucose <=> ADP + L-Fucose 1-phosphate (R03161, EC 2.7.1.52). Catalysed by fucokinase / fucose-1-phosphate guanylyltransferase: Bacsa_0234.
Step 2: L-Fucose 1-phosphate => GDP-L-fucose. GTP + L-Fucose 1-phosphate <=> Diphosphate + GDP-L-fucose (R01951, EC 2.7.7.30). Catalysed by fucokinase / fucose-1-phosphate guanylyltransferase: Bacsa_0234.

UDP-MurNAc biosynthesis, Fru-6P => UDP-MurNAc (module M00995, partly present)
Step 1: D-Fructose 6-phosphate => D-Glucosamine 6-phosphate. L-Glutamine + D-Fructose 6-phosphate <=> L-Glutamate + D-Glucosamine 6-phosphate (R00768, EC 2.6.1.16). Catalysed by glutamine---fructose-6-phosphate transaminase (isomerizing): Bacsa_0691.
Step 2: D-Glucosamine 6-phosphate => alpha-D-Glucosamine 1-phosphate. Reaction R02060. No gene is listed for this step.
Step 3: alpha-D-Glucosamine 1-phosphate => N-Acetyl-alpha-D-glucosamine 1-phosphate. Reaction R05332. No gene is listed for this step.
Step 4: N-Acetyl-alpha-D-glucosamine 1-phosphate => UDP-N-acetyl-alpha-D-glucosamine. Reaction R00416. No gene is listed for this step.
Step 5: UDP-N-acetyl-alpha-D-glucosamine => UDP-N-acetyl-3-(1-carboxyvinyl)-D-glucosamine. Phosphoenolpyruvate + UDP-N-acetyl-alpha-D-glucosamine <=> UDP-N-acetyl-3-(1-carboxyvinyl)-D-glucosamine + Orthophosphate (R00660, EC 2.5.1.7). Catalysed by UDP-N-acetylglucosamine 1-carboxyvinyltransferase: Bacsa_1461.
Step 6: UDP-N-acetyl-3-(1-carboxyvinyl)-D-glucosamine => UDP-N-acetylmuramate. UDP-N-acetylmuramate + NAD+ <=> UDP-N-acetyl-3-(1-carboxyvinyl)-D-glucosamine + NADH + H+ (R03191, EC 1.3.1.98). Catalysed by UDP-N-acetylmuramate dehydrogenase: Bacsa_0989, Bacsa_2752. Alternatively: UDP-N-acetylmuramate + NADP+ <=> UDP-N-acetyl-3-(1-carboxyvinyl)-D-glucosamine + NADPH + H+ (R03192, EC 1.3.1.98). Catalysed by UDP-N-acetylmuramate dehydrogenase: Bacsa_0989, Bacsa_2752.

UDP-Glc biosynthesis, Glc => UDP-Glc (module M00549, partly present)
Step 1: alpha-D-Glucose => alpha-D-Glucose 6-phosphate. ATP + alpha-D-Glucose <=> ADP + alpha-D-Glucose 6-phosphate (R01786, EC 2.7.1.2). Catalysed by glucokinase: Bacsa_3062.
Step 2: alpha-D-Glucose 6-phosphate => D-Glucose 1-phosphate. D-Glucose 1-phosphate <=> alpha-D-Glucose 6-phosphate (R00959, EC 5.4.2.2). Catalysed by phosphoglucomutase: Bacsa_0861.
Step 3: D-Glucose 1-phosphate => UDP-glucose. Reaction R00289. No gene is listed for this step.

Further reactions
- N-Acetyl-D-mannosamine 6-phosphate => N-Acetylneuraminate 9-phosphate. N-Acetylneuraminate 9-phosphate + Orthophosphate <=> N-Acetyl-D-mannosamine 6-phosphate + Phosphoenolpyruvate + H2O (R04435, EC 2.5.1.56, 2.5.1.57). Catalysed by sialic acid synthase: Bacsa_3466.
- 3-Deoxy-D-manno-octulosonate 8-phosphate => 3-Deoxy-D-manno-octulosonate. 3-Deoxy-D-manno-octulosonate 8-phosphate + H2O <=> 3-Deoxy-D-manno-octulosonate + Orthophosphate (R03350, EC 3.1.3.45). Catalysed by 3-deoxy-D-manno-octulosonate 8-phosphate phosphatase (KDO 8-P phosphatase): Bacsa_0073, Bacsa_2937.
- N-Acetylmuramic acid alpha-1-phosphate => UDP-N-acetylmuramate. N-Acetylmuramic acid alpha-1-phosphate + UTP <=> UDP-N-acetylmuramate + Diphosphate (R11025, EC 2.7.7.99). Catalysed by N-acetyl-alpha-D-muramate 1-phosphate uridylyltransferase: Bacsa_0022.
- D-Mannose 6-phosphate => 3-Deoxy-D-glycero-D-galacto-non-2-ulopyranosonate 9-phosphate. Phosphoenolpyruvate + D-Mannose 6-phosphate + H2O <=> 3-Deoxy-D-glycero-D-galacto-non-2-ulopyranosonate 9-phosphate + Orthophosphate (R11439, EC 2.5.1.132). Catalysed by sialic acid synthase: Bacsa_3466.
- UDP-glucose => UDP-glucuronate. UDP-glucose + H2O + 2 NAD+ <=> UDP-glucuronate + 2 NADH + 2 H+ (R00286, EC 1.1.1.22). Catalysed by UDPglucose 6-dehydrogenase: Bacsa_0237, Bacsa_3452.
- alpha-D-Galactose => alpha-D-Galactose 1-phosphate. ATP + alpha-D-Galactose <=> ADP + alpha-D-Galactose 1-phosphate (R01092, EC 2.7.1.6). Catalysed by galactokinase: Bacsa_0920.
- alpha-D-Glucose 6-phosphate <=> D-Fructose 6-phosphate (R13199, EC 5.3.1.9). Catalysed by glucose-6-phosphate isomerase: Bacsa_0190.
- UDP-L-arabinose <=> UDP-L-arabinofuranose (R09009, EC 5.4.99.9). Catalysed by UDP-galactopyranose mutase: Bacsa_1195, Bacsa_2640.
- D-Fructose => D-Fructose 6-phosphate. ATP + D-Fructose <=> ADP + D-Fructose 6-phosphate (R00760, EC 2.7.1.4). Catalysed by fructokinase: Bacsa_2417, Bacsa_2839.

Modules complete in this genome
- dTDP-L-Rha biosynthesis, Glc-1P => dTDP-L-Rha (M00793)
- GDP-L-Fuc biosynthesis, GDP-Man => GDP-L-Fuc (M01016)
- UDP-Galf biosynthesis, UDP-Glc => UDP-Galf (M01004)
- GDP-L-Fuc biosynthesis, L-Fuc => GDP-L-Fuc (M01001)
- GDP-Man biosynthesis, Fru-6P => GDP-Man (M01000)
